De Novo Triacylglycerol Biosynthesis TG(18:1(9Z)/20:1(11Z)/20:4(5Z,8Z,11Z,14Z)) (SMP0075248, PW076264)

Organism: Bos taurus
Category: Metabolic

Summary:
A triglyceride (TG, triacylglycerol, TAG, or triacylglyceride) is an ester derived from glycerol and three fatty acids. Triglycerides are the main constituents of body fat in humans and other animals, as well as vegetable fat. They are also present in the blood to enable the bidirectional transference of adipose fat and blood glucose from the liver, and are a major component of human skin oils (Wikipedia). De novo biosynthesis of triglycerides is also known as the phosphatidic acid pathway, and it is mainly associated with the liver and adipose tissue. All membrane-localized enzymes are coloured dark green in the image. First, dihydroxyacetone phosphate (or glycerone phosphate) from glycolysis is used by the cytosolic enzyme glycerol-3-phosphate dehydrogenase [NAD(+)] to synthesize sn-glycerol 3-phosphate. Second, the mitochondrial outer membrane enzyme glycerol-3-phosphate acyltransferase esterifies an acyl-group to the sn-1 position of sn-glycerol 3-phosphate to form 1-acyl-sn-glycerol 3-phosphate (lysophosphatidic acid or LPA). The next three steps are localized to the endoplasmic reticulum membrane. The enzyme 1-acyl-sn-glycerol-3-phosphate acyltransferase converts LPA into phosphatidic acid (1,2-diacyl-sn-glycerol 3-phosphate) by esterifying an acyl-group to the sn-2 position of the glycerol backbone. Next, magnesium-dependent phosphatidate phosphatase catalyzes the conversion of phosphatidic acid into diacylglycerol. Last, the enzyme diacylglycerol O-acyltransferase synthesizes triacylglycerol from diacylglycerol and a fatty acyl-CoA.

Reactions:
1. NADH + Dihydroxyacetone phosphate + Hydrogen Ion => NAD + Glycerol 3-phosphate; enzyme: Glycerol-3-phosphate dehydrogenase [NAD(+)], cytoplasmic (GPD1)
2. Oleoyl-CoA + Glycerol 3-phosphate => Coenzyme A + LPA(18:1(9Z)/0:0); enzyme: Dihydroxyacetone phosphate acyltransferase (GNPAT)
3. Transport: LPA(18:1(9Z)/0:0) [Mitochondrial Outer Membrane] => LPA(18:1(9Z)/0:0) [Endoplasmic Reticulum Membrane]
4. LPA(18:1(9Z)/0:0) + Gondoyl-CoA => Coenzyme A + PA(18:1(9Z)/20:1(11Z)); enzyme: 1-acyl-sn-glycerol-3-phosphate acyltransferase alpha (AGPAT1)
5. Water + PA(18:1(9Z)/20:1(11Z)) => DG(18:1(9Z)/20:1(11Z)/0:0) + Phosphate; enzyme: Lipin 1 (LPIN1)
6. Arachidonyl-CoA + DG(18:1(9Z)/20:1(11Z)/0:0) => Coenzyme A + TG(18:1(9Z)/20:1(11Z)/20:4(5Z,8Z,11Z,14Z))[iso6]; enzyme: Diacylglycerol O-acyltransferase 1 (DGAT1)

Linked pathways:
Glycolysis via Dihydroxyacetone phosphate

Proteins:
Glycerol-3-phosphate dehydrogenase [NAD(+)], cytoplasmic (GPD1, Q5EA88); Dihydroxyacetone phosphate acyltransferase (GNPAT, A4IF87); Lipin 1 (LPIN1, E1BPE8); Diacylglycerol O-acyltransferase 1 (DGAT1, Q8MK44); 1-acyl-sn-glycerol-3-phosphate acyltransferase alpha (AGPAT1, Q95JH2)

Metabolites:
Arachidonyl-CoA; Coenzyme A; DG(18:1(9Z)/20:1(11Z)/0:0); Dihydroxyacetone phosphate; Glycerol 3-phosphate; Gondoyl-CoA; Hydrogen Ion; LPA(18:1(9Z)/0:0); NAD; NADH; Oleoyl-CoA; PA(18:1(9Z)/20:1(11Z)); Phosphate; TG(18:1(9Z)/20:1(11Z)/20:4(5Z,8Z,11Z,14Z))[iso6]; Water